One subsystem of P1_A1 (Mvgnu/glyclact), a genome-scale metabolic model of an organism or community that the file does not name: 31 reactions and 18 genes.
The model file names no subsystems; reactions are grouped by the subsystem or pathway that their identifiers have in BiGG, VMH, KEGG or MetaCyc, so a group may be only a fragment of its pathway.

- L-alanine-L-glutamate + H2O -> L-Alanine + L-Glutamate in the cytosol. L-alanyl-gamma-L-glutamate peptidase (EC 3.4.13.18), encoded by MBNKMGEK_05787.
- H2O + Two disacharide linked murein units, tripeptide crosslinked tetrapeptide (A2pm->D-ala) (middle of chain) -> Two linked disacharide tetrapeptide and tripeptide murein units (uncrosslinked, middle of chain) in the periplasm. Murein D,D-endopeptidase (murein3px4p) (periplasm), encoded by MBNKMGEK_01394 or MBNKMGEK_02189 or MBNKMGEK_04840 or MBNKMGEK_05332.
- Two linked disacharide tetrapeptide and tripeptide murein units (uncrosslinked, middle of chain) -> N-Acetyl-D-glucosamine(anhydrous)N-Acetylmuramyl-tripeptide + N-Acetyl-D-glucosamine(anhydrous)N-Acetylmuramyl-tetrapeptide in the periplasm. Murein lytic transglycosylase (murein4p3p) (periplasm), encoded by MBNKMGEK_01156 or MBNKMGEK_02323.
- N-Acetyl-D-glucosamine(anhydrous)N-Acetylmuramyl-tripeptide + H2O -> L-alanine-D-glutamate-meso-2,6-diaminoheptanedioate + N-Acetyl-D-glucosamine(anhydrous)N-Acetylmuramic acid in the periplasm. N-Acetyl-D-glucosamine(anhydrous)N-Acetylmuramyl-tripeptide amidase (periplasm), encoded by MBNKMGEK_04587 or MBNKMGEK_06123.
- L-alanine-D-glutamate-meso-2,6-diaminoheptanedioate [periplasm] + ATP [cytosol] + H2O [cytosol] -> L-alanine-D-glutamate-meso-2,6-diaminoheptanedioate [cytosol] + ADP [cytosol] + H+ [cytosol] + Phosphate [cytosol]. Tripeptide (LalaDgluMdap) transport via ABC system (periplasm), encoded by MBNKMGEK_02796 or MBNKMGEK_04165.
- L-alanine-D-glutamate-meso-2,6-diaminoheptanedioate + ATP + UDP-N-acetylmuramate -> ADP + H+ + Phosphate + UDP-N-acetylmuramoyl-L-alanyl-D-gamma-glutamyl-meso-2,6-diaminopimelate in the cytosol. UDP-N-acetylmuramate:L-alanyl-gamma-D-glutamyl-meso-diaminopimelate ligase, no gene assigned.
- N-Acetyl-D-glucosamine(anhydrous)N-Acetylmuramyl-tetrapeptide + H2O -> L-alanine-D-glutamate-meso-2,6-diaminoheptanedioate-D-alanine + N-Acetyl-D-glucosamine(anhydrous)N-Acetylmuramic acid in the periplasm. N-Acetyl-D-glucosamine(anhydrous)N-Acetylmuramyl-tetrapeptide amidase (periplasm), encoded by MBNKMGEK_04587 or MBNKMGEK_06123.
- L-alanine-D-glutamate-meso-2,6-diaminoheptanedioate-D-alanine + H2O -> L-alanine-D-glutamate-meso-2,6-diaminoheptanedioate + D-Alanine in the periplasm. Tetrapeptide L,D-carboxypeptidase (periplasm), encoded by MBNKMGEK_05332.
- L-alanine-D-glutamate-meso-2,6-diaminoheptanedioate-D-alanine [periplasm] + ATP [cytosol] + H2O [cytosol] -> L-alanine-D-glutamate-meso-2,6-diaminoheptanedioate-D-alanine [cytosol] + ADP [cytosol] + H+ [cytosol] + Phosphate [cytosol]. Tetrapeptide (LalaDgluMdapDala) transport via ABC system (periplasm), encoded by MBNKMGEK_02796 or MBNKMGEK_04165.
- L-alanine-D-glutamate-meso-2,6-diaminoheptanedioate-D-alanine + H2O -> L-alanine-D-glutamate-meso-2,6-diaminoheptanedioate + D-Alanine in the cytosol. Tetrapeptide L,D-carboxypeptidase, encoded by MBNKMGEK_03852.
- N-Acetyl-D-glucosamine(anhydrous)N-Acetylmuramyl-tetrapeptide + H2O -> D-Alanine + N-Acetyl-D-glucosamine(anhydrous)N-Acetylmuramyl-tripeptide in the periplasm. N-Acetyl-D-glucosamine(anhydrous)N-Acetylmuramyl-tetrapeptide L,D-carboxypeptidase (periplasmic), encoded by MBNKMGEK_05332.
- N-Acetyl-D-glucosamine(anhydrous)N-Acetylmuramyl-tetrapeptide [periplasm] + H+ [periplasm] -> N-Acetyl-D-glucosamine(anhydrous)N-Acetylmuramyl-tetrapeptide [cytosol] + H+ [cytosol]. GlcNAc-anhMurNAc tetrapeptide transport in via proton symport (periplasm), no gene assigned.
- N-Acetyl-D-glucosamine(anhydrous)N-Acetylmuramyl-tetrapeptide + H2O -> L-alanine-D-glutamate-meso-2,6-diaminoheptanedioate-D-alanine + N-Acetyl-D-glucosamine(anhydrous)N-Acetylmuramic acid in the cytosol. N-Acetyl-D-glucosamine(anhydrous)N-Acetylmuramyl-tetrapeptide amidase, encoded by MBNKMGEK_01470 or MBNKMGEK_04587 or MBNKMGEK_06123.
- N-Acetyl-D-glucosamine(anhydrous)N-Acetylmuramic acid + H2O -> N-Acetyl-D-glucosamine + 1,6-anhydrous-N-Acetylmuramate in the cytosol. N-Acetyl-D-glucosamine(anhydrous)N-Acetylmuramyl beta -1,4-N-acetylglucosaminidase, encoded by MBNKMGEK_03048.
- N-Acetyl-D-glucosamine + ATP -> N-Acetyl-D-glucosamine 6-phosphate + ADP + H+ in the cytosol. N-acetylglucosamine kinase (EC 2.7.1.59), encoded by MBNKMGEK_04699.
- 1,6-anhydrous-N-Acetylmuramate + ATP + H2O -> N-acetylmuramate 6-phosphate + ADP + H+ in the cytosol. 1,6-anhydrous-N-Acetylmuramate kinase, encoded by MBNKMGEK_04700.
- N-Acetyl-D-glucosamine(anhydrous)N-Acetylmuramyl-tetrapeptide + H2O -> D-Alanine + N-Acetyl-D-glucosamine(anhydrous)N-Acetylmuramyl-tripeptide in the cytosol. N-Acetyl-D-glucosamine(anhydrous)N-Acetylmuramyl-tetrapeptide L,D-carboxypeptidase, encoded by MBNKMGEK_03852.
- N-Acetyl-D-glucosamine(anhydrous)N-Acetylmuramyl-tripeptide + H2O -> L-alanine-D-glutamate-meso-2,6-diaminoheptanedioate + N-Acetyl-D-glucosamine(anhydrous)N-Acetylmuramic acid in the cytosol. N-Acetyl-D-glucosamine(anhydrous)N-Acetylmuramyl-tripeptide amidase, encoded by MBNKMGEK_01470 or MBNKMGEK_04587 or MBNKMGEK_06123.
- N-Acetyl-D-glucosamine(anhydrous)N-Acetylmuramyl-tripeptide + H2O -> N-Acetyl-D-glucosamine + 1,6-anhydrous-N-Acetylmuramyl-tripeptide in the cytosol. N-Acetyl-D-glucosamine(anhydrous)N-Acetylmuramyl-tripeptide beta -1,4-N-acetylglucosaminidase, encoded by MBNKMGEK_03048.
- 1,6-anhydrous-N-Acetylmuramyl-tripeptide + H2O -> L-alanine-D-glutamate-meso-2,6-diaminoheptanedioate + 1,6-anhydrous-N-Acetylmuramate in the cytosol. Anhydrous-N-Acetylmuramyl-tripeptide amidase, encoded by MBNKMGEK_01470 or MBNKMGEK_04587 or MBNKMGEK_06123.
- N-Acetyl-D-glucosamine(anhydrous)N-Acetylmuramyl-tetrapeptide + H2O -> N-Acetyl-D-glucosamine + 1,6-anhydrous-N-Acetylmuramyl-tetrapeptide in the cytosol. N-Acetyl-D-glucosamine(anhydrous)N-Acetylmuramyl-tetrapeptide beta -1,4-N-acetylglucosaminidase, encoded by MBNKMGEK_03048.
- 1,6-anhydrous-N-Acetylmuramyl-tetrapeptide + H2O -> L-alanine-D-glutamate-meso-2,6-diaminoheptanedioate-D-alanine + 1,6-anhydrous-N-Acetylmuramate in the cytosol. Anhydrous-N-Acetylmuramyl-tetrapeptide amidase, encoded by MBNKMGEK_01470 or MBNKMGEK_04587 or MBNKMGEK_06123.
- 1,6-anhydrous-N-Acetylmuramyl-tetrapeptide + H2O -> D-Alanine + 1,6-anhydrous-N-Acetylmuramyl-tripeptide in the cytosol. Anhydrous-N-Acetylmuramyl-tetrapeptide L,D-carboxypeptidase, encoded by MBNKMGEK_03852.
- H2O + Two disacharide linked murein units, pentapeptide crosslinked tetrapeptide (A2pm->D-ala) (middle of chain) -> Two linked disacharide pentapeptide and tetrapeptide murein units (uncrosslinked, middle of chain) in the periplasm. Murein D,D-endopeptidase (murein5px4p) (periplasm), encoded by MBNKMGEK_01394 or MBNKMGEK_02189 or MBNKMGEK_04840 or MBNKMGEK_05332.
- H2O + Three disacharide linked murein units (tetrapeptide crosslinked tetrapeptide (A2pm->D-ala) & tetrapeptide corsslinked tetrapeptide (A2pm->D-ala)) (middle of chain) -> Three disacharide linked murein units (tetrapeptide crosslinked tetrapeptide (A2pm->D-ala), one uncrosslinked tetrapaptide) (middle of chain) in the periplasm. Murein D,D-endopeptidase (murein4px4px4p) (periplasm), encoded by MBNKMGEK_01394 or MBNKMGEK_02189 or MBNKMGEK_04840 or MBNKMGEK_05332.
- Three disacharide linked murein units (tetrapeptide crosslinked tetrapeptide (A2pm->D-ala), one uncrosslinked tetrapaptide) (middle of chain) -> N-Acetyl-D-glucosamine(anhydrous)N-Acetylmuramyl-tetrapeptide + Two disacharide linked murein units, tetrapeptide corsslinked tetrapeptide (A2pm->D-ala) (middle of chain) in the periplasm. Murein lytic transglycosylase (murein4px4p4p) (periplasm), encoded by MBNKMGEK_01156 or MBNKMGEK_02323.
- H2O + Two disacharide linked murein units, tetrapeptide corsslinked tetrapeptide (A2pm->D-ala) (middle of chain) -> Two linked disacharide tetrapeptide murein units (uncrosslinked, middle of chain) in the periplasm. Murein D,D-endopeptidase (murein4px4p) (periplasm), encoded by MBNKMGEK_01394 or MBNKMGEK_02189 or MBNKMGEK_04840 or MBNKMGEK_05332.
- Two linked disacharide tetrapeptide murein units (uncrosslinked, middle of chain) -> 2 N-Acetyl-D-glucosamine(anhydrous)N-Acetylmuramyl-tetrapeptide in the periplasm. Murein lytic transglycosylase (murein4p4p) (periplasm), encoded by MBNKMGEK_01156 or MBNKMGEK_02323.
- H2O + Two disacharide linked murein units, tripeptide crosslinked tripeptide (A2pm->A2pm) (middle of chain) -> Two linked disacharide tripeptide murein units (uncrosslinked, middle of chain) in the periplasm. Murein L,D-endopeptidase (murein3px3p) (periplasm), encoded by MBNKMGEK_01412 or MBNKMGEK_04625.
- Two linked disacharide tripeptide murein units (uncrosslinked, middle of chain) -> 2 N-Acetyl-D-glucosamine(anhydrous)N-Acetylmuramyl-tripeptide in the periplasm. Murein lytic transglycosylase (murein3p3p) (periplasm), encoded by MBNKMGEK_01156 or MBNKMGEK_02323.
- H2O + Two disacharide linked murein units, pentapeptide corsslinked tripeptide (A2pm->A2pm) (middle of chain) -> Two linked disacharide pentapeptide and tripeptide murein units (uncrosslinked, middle of chain) in the periplasm. Murein L,D-endopeptidase (murein5px3p) (periplasm), encoded by MBNKMGEK_01412 or MBNKMGEK_04625.

Subsystem: Murein Recycling